De Novo Triacylglycerol Biosynthesis TG(i-22:0/a-13:0/i-17:0) (SMP0107893, PW108934)

Organism: Rattus norvegicus
Category: Metabolic

Summary:
A triglyceride (TG, triacylglycerol, TAG, or triacylglyceride) is an ester derived from glycerol and three fatty acids. Triglycerides are the main constituents of body fat in humans and other animals, as well as vegetable fat. They are also present in the blood to enable the bidirectional transference of adipose fat and blood glucose from the liver, and are a major component of human skin oils (Wikipedia). De novo biosynthesis of triglycerides is also known as the phosphatidic acid pathway, and it is mainly associated with the liver and adipose tissue. All membrane-localized enzymes are coloured dark green in the image. First, dihydroxyacetone phosphate (or glycerone phosphate) from glycolysis is used by the cytosolic enzyme glycerol-3-phosphate dehydrogenase [NAD(+)] to synthesize sn-glycerol 3-phosphate. Second, the mitochondrial outer membrane enzyme glycerol-3-phosphate acyltransferase esterifies an acyl-group to the sn-1 position of sn-glycerol 3-phosphate to form 1-acyl-sn-glycerol 3-phosphate (lysophosphatidic acid or LPA). The next three steps are localized to the endoplasmic reticulum membrane. The enzyme 1-acyl-sn-glycerol-3-phosphate acyltransferase converts LPA into phosphatidic acid (1,2-diacyl-sn-glycerol 3-phosphate) by esterifying an acyl-group to the sn-2 position of the glycerol backbone. Next, magnesium-dependent phosphatidate phosphatase catalyzes the conversion of phosphatidic acid into diacylglycerol. Last, the enzyme diacylglycerol O-acyltransferase synthesizes triacylglycerol from diacylglycerol and a fatty acyl-CoA.

Reactions:
1. NADH + Dihydroxyacetone phosphate + Hydrogen Ion => NAD + Glycerol 3-phosphate; enzyme: Glycerol-3-phosphate dehydrogenase [NAD(+)], cytoplasmic (Gpd1l)
2. Isodocosanoyl-CoA + Glycerol 3-phosphate => Coenzyme A + LPA(i-22:0/0:0); enzyme: Glycerol-3-phosphate acyltransferase 2, mitochondrial (Gpat2)
3. Transport: LPA(i-22:0/0:0) [Mitochondrial Outer Membrane] => LPA(i-22:0/0:0) [Endoplasmic Reticulum Membrane]
4. Anteisotridecanoyl-CoA + LPA(i-22:0/0:0) => Coenzyme A + PA(i-22:0/a-13:0); enzyme: 1-acylglycerol-3-phosphate O-acyltransferase 1
5. PA(i-22:0/a-13:0) + Water => DG(i-22:0/a-13:0/0:0) + Phosphate; enzyme: Lipin 2
6. Isoheptadecanoyl-CoA + DG(i-22:0/a-13:0/0:0) => Coenzyme A + TG(i-22:0/a-13:0/i-17:0); enzyme: Diacylglycerol O-acyltransferase (Dgat1)

Linked pathways:
Glycolysis via Dihydroxyacetone phosphate

Proteins:
Glycerol-3-phosphate dehydrogenase [NAD(+)] (Gpd1l, D3ZAP9); Glycerol-3-phosphate acyltransferase 2, mitochondrial (Gpat2, D3ZI76); 1-acylglycerol-3-phosphate O-acyltransferase 1; Lipin 2; Diacylglycerol O-acyltransferase 1 (Dgat1, Q9ERM3)

Metabolites:
Anteisotridecanoyl-CoA; Coenzyme A; DG(i-22:0/a-13:0/0:0); Dihydroxyacetone phosphate; Glycerol 3-phosphate; Hydrogen Ion; Isodocosanoyl-CoA; Isoheptadecanoyl-CoA; LPA(i-22:0/0:0); NAD; NADH; PA(i-22:0/a-13:0); Phosphate; TG(i-22:0/a-13:0/i-17:0); Water